Weissella_confusa_MAG_01_testmultiplegenomes (TheMEMOLab/SalmonMicrobialGenomeAtlas_SMGA): genome-scale metabolic model of Weissella confusa
File Weissella_confusa_MAG_01_testmultiplegenomes.mat in the GitHub repository TheMEMOLab/SalmonMicrobialGenomeAtlas_SMGA.
Created by DEMETER, Molecular Systems Physiology group

The model has 798 reactions, 774 metabolites and 387 genes. Metabolites by compartment: cytosol 639, extracellular space 135.

Subsystems (reactions, genes):
- Transport, extracellular: 148, 79
- Exchange/demand reaction: 143, 77
- Nucleotide interconversion: 55, 30
- Fatty acid synthesis: 49, 8
- Cell wall biosynthesis: 41, 26
- Glycerophospholipid metabolism: 34, 12
- Lipopolysaccharide biosynthesis: 30, 0
- Glycolysis/gluconeogenesis: 27, 16
- Ubiquinone and other terpenoid-quinone biosynthesis: 20, 5
- Peptide metabolism: 18, 2
- Pyruvate metabolism: 14, 13
- Reactions with no subsystem: 13, 14
- Pentose phosphate pathway: 13, 12
- Terpenoid backbone biosynthesis: 12, 1
- Pyrimidine catabolism: 11, 6
- Methionine and cysteine metabolism: 10, 9
- NAD metabolism: 10, 5
- Folate metabolism: 9, 7
- Vitamin B12 metabolism: 8, 0
- Fatty acid oxidation: 8, 8
- Vitamin B2 metabolism: 8, 8
- CoA synthesis: 7, 3
- Aminosugar metabolism: 7, 7
- Lysine metabolism: 6, 3
- Purine catabolism: 5, 4
- Purine synthesis: 5, 4
- Starch and sucrose metabolism: 5, 3
- Fructose and mannose metabolism: 5, 7
- Galactose metabolism: 5, 4
- Pentose and glucuronate interconversions: 4, 6
- Butanoate metabolism: 4, 3
- Alanine and aspartate metabolism: 4, 6
- Glutamate metabolism: 4, 8
- Glutathione metabolism: 4, 4
- Arginine and proline metabolism: 4, 4
- Cholesterol metabolism: 4, 3
- Squalene and cholesterol synthesis: 4, 2
- Valine, leucine, and isoleucine metabolism: 3, 2
- Urea cycle: 3, 2
- Glycine, serine, alanine, and threonine metabolism: 3, 3
- Biotin metabolism: 3, 3
- Pyrimidine synthesis: 3, 6
- Nucleotide salvage pathway: 3, 4
- Heme synthesis: 3, 0
- Methane metabolism: 2, 2
- Nucleotide sugar metabolism: 2, 0
- Thiamine metabolism: 2, 1
- Vitamin B6 metabolism: 2, 2
- Others: 2, 1
- Glyoxylate and dicarboxylate metabolism: 2, 1
- Nitrogen metabolism: 1, 0
- Citric acid cycle: 1, 2
- Miscellaneous: 1, 0
- Histone phosphorylation: 1, 1
- Tryptophan metabolism: 1, 0
- Selenoamino acid metabolism: 1, 1
- Sulfur metabolism: 1, 2